AGORA2 Escherichia coli DEC10B: Sulfur metabolism
Organism: Escherichia coli DEC10B
14 reactions and 21 genes.

reaction | equation | compartment | EC | gene rule | PMID
S-Alkyl-L-cysteine S-oxide alkyl-sulfenate-lyase | S-Alkyl-L-cysteine S-oxide ⇌ 2-aminoacrylic acid + Alkyl sulfenate | cytosol | - | WP_001341873.1 or BE88_RS22210 | -
Adenosine phosphosulfate reductase (Menaquinol) | Menaquinol 8 + Phosphoadenosine phosphosulfate → 2 proton + Menaquinone 8 + adenosine 3,5-bismonophosphate(4-) + Sulfite | cytosol | 1.8.4.8 | 868181.3.4170_12.peg | -
sulfite reductase (NADPH2) | 5 proton + 3 Nicotinamide adenine dinucleotide phosphate - reduced + Sulfite → 3 Water + Hydrogen sulfide + 3 Nicotinamide adenine dinucleotide phosphate | cytosol | 1.8.1.2 | 868181.3.4171_14.peg or 868181.3.4172_15.peg | -
Thiosulfate thiol sulfurtransferase | 2 Reduced glutathione + thiosulfate(2-) ⇌ Oxidized glutathione + Hydrogen sulfide + Sulfite | cytosol | - | WP_000144575.1 | -
Thiosulfate Sulfurtransferase | hydrogen cyanide + thiosulfate(2-) ⇌ proton + Sulfite + thiocyanate | cytosol | 2.8.1.1 | BE88_RS24110 | -
thiol-containing-reductant:hydroperoxide oxidoreductase | 2 Aryl thiol + Hydroperoxide ⇌ Water + alcohol + Oxidized thiol-containing reductant (R-S-S-R) | cytosol | - | WP_001068682.1 | -
2-mercaptoethanesulfonate,acetoacetate:NADP+ oxidoreductase | Acetoacetate + Coenzyme M + Nicotinamide adenine dinucleotide phosphate ⇌ Carbon dioxide + Nicotinamide adenine dinucleotide phosphate - reduced + 2-(2-Oxopropylthio)ethanesulfonate | cytosol | - | WP_000537421.1 | -
S-Methyl-3-phospho-1-thio-D-glycerate phosphohydrolase | Water + S-Methyl-3-phospho-1-thio-D-glycerate ⇌ proton + S-Methyl-1-thio-D-glycerate + hydrogenphosphate | cytosol | - | WP_001031729.1 or BE88_RS23910 | -
Sulfoacetaldehyde acetyltransferase | hydrogenphosphate + Sulfoacetaldehyde → Acetyl phosphate + proton + Sulfite | cytosol | 2.3.3.15 | BE88_RS03305 or WP_001285925.1 | -
Sulfate adenyltransferase | ATP + GTP + Water + sulfate → 5-adenylyl sulfate(2-) + GDP + hydrogenphosphate + Diphosphate | cytosol | 2.7.7.4 | BE88_RS20630 and (BE88_RS20635 or WP_000372108.1) | -
Taurine dioxygenase | 2-Oxoglutarate + O2 + Taurine → Aminoacetaldehyde + Carbon dioxide + proton + Sulfite + Succinate | cytosol | 1.14.11.17 | BE88_RS03505 | -
FMN-dependent monooxygenase taurine | Reduced FMN + O2 + Taurine → Aminoacetaldehyde + FMN + Water + proton + Sulfite | cytosol | - | WP_000055996.1 or BE88_RS07495 | -
AMP,sulfite:thioredoxin-disulfide oxidoreductase(adenosine-5-phosphosulfate-forming) | Water + Phosphoadenosine phosphosulfate + Reduced thioredoxin → AMP + 2 proton + hydrogenphosphate + Sulfite + Oxidized thioredoxin | cytosol | 1.8.4.10 | BE88_RS20690 and unknown gene | -
Thioredoxin reductase (EC 1.8.1.9) | proton + Nicotinamide adenine dinucleotide phosphate - reduced + Oxidized thioredoxin ⇌ Nicotinamide adenine dinucleotide phosphate + Reduced thioredoxin | cytosol | 1.8.1.9 | BE88_RS07135 | -